One subsystem of StdEciJO1366 (JBEI/edd), a genome-scale metabolic model of an organism or community that the file does not name: 14 reactions and 1 gene.
The model file names no subsystems; reactions are grouped by the subsystem or pathway that their identifiers have in BiGG, VMH, KEGG or MetaCyc, so a group may be only a fragment of its pathway.

reaction | equation | compartment | EC | gene rule | PMID
D-serine dehydrogenase | NADP+ + D-Serine <-> 2-Aminomalonate semialdehyde + H+ + NADPH | cytosol | - | N.A. | -
L-serine dehydrogenase | NADP+ + L-Serine <-> 2-Aminomalonate semialdehyde + H+ + NADPH | cytosol | 1.1.1.276 | N.A. | -
Glycerate kinase | ATP + (R)-Glycerate -> D-Glycerate 2-phosphate + ADP + H+ | cytosol | 2.7.1.165, 2.7.1.31 | N.A. | -
N-methyltryptophan oxidase | N-Methyltryptophan + H2O + O2 -> Formaldehyde + Hydrogen peroxide + L-Tryptophan | cytosol | 1.5.3.2 | N.A. | -
Phosphoglycerate dehydrogenase | 3-Phospho-D-glycerate + NAD+ -> 3-Phosphohydroxypyruvate + H+ + NADH | cytosol | 1.1.1.95 | N.A. | -
Phosphoserine transaminase | 3-Phosphohydroxypyruvate + L-Glutamate -> 2-Oxoglutarate + O-Phospho-L-serine | cytosol | 2.6.1.52 | N.A. | -
Phosphoserine phosphatase (L-serine) | H2O + O-Phospho-L-serine -> Phosphate + L-Serine | cytosol | 3.1.3.3 | N.A. | -
Glycine hydroxymethyltransferase, reversible | L-Serine + 5,6,7,8-Tetrahydrofolate <-> Glycine + H2O + 5,10-Methylenetetrahydrofolate | cytosol | 2.1.2.1 | N.A. | -
Glycine C-acetyltransferase | Acetyl-CoA + Glycine <-> L-2-Amino-3-oxobutanoate + CoA | cytosol | 2.3.1.29, 2.3.1.37 | N.A. | -
L-serine deaminase | L-Serine -> Ammonium + Pyruvate | cytosol | 4.3.1.15, 4.3.1.17, 4.3.1.19 | N.A. | -
Phospho-L-serine phosphatase (periplasmic) | H2O + O-Phospho-L-serine -> Phosphate + L-Serine | periplasm | 3.1.3.3 | N.A. | -
Sarcosine oxidase | H2O + O2 + Sarcosine -> Formaldehyde + Glycine + Hydrogen peroxide | cytosol | 1.5.3.1 | N.A. | -
D-serine deaminase | D-Serine -> Ammonium + Pyruvate | cytosol | 4.3.1.18 | N.A. | -
L-threonine dehydrogenase | NAD+ + L-Threonine -> L-2-Amino-3-oxobutanoate + H+ + NADH | cytosol | 1.1.1.103 | N.A. | -

Subsystem: Glycine and Serine Metabolism